One subsystem of output_pathwaytools_UTI89 (PaulineGHG/aucomana), a genome-scale metabolic model of an organism or community that the file does not name: 5 reactions and 2 genes.

1. ethanolamine utilization cobalamin adenosyltransferase
   cob(I)alamin-[corrinoid adenosyltranferase] + ATP → adenosylcob(III)alamin-[corrinoid adenosyltranferase] + triphosphate  (cytosol)
   Genes: (UTI89_C1538) or (UTI89_C2783)

2. ethanolamine utilization cobalamin adenosyltransferase
   adenosylcob(III)alamin-[corrinoid adenosyltranferase] → adenosylcobalamin + a  (cytosol)
   Genes: (UTI89_C1538) or (UTI89_C2783)

3. ethanolamine utilization cobalamin adenosyltransferase
   cob(II)alamin + a → cob(II)alamin-[corrinoid adenosyltranferase]  (cytosol)
   Genes: (UTI89_C1538) or (UTI89_C2783)

4. RXN-19334
   2 cob(II)alamin-[corrinoid adenosyltranferase] + a [reduced flavoprotein] → 2 cob(I)alamin-[corrinoid adenosyltranferase] + an [oxidized flavoprotein] + 2 H+  (cytosol)

5. RXN-19341
   2 cob(I)alamin + an [oxidized flavoprotein] + 2 H+ → 2 cob(II)alamin + a [reduced flavoprotein]  (cytosol)

Subsystem: adenosylcobalamin salvage from cobalamin